# 2-Oxocarboxylic acid metabolism - Ahaetulla prasina (Asian vine snake)
KEGG pathway apri01210
Organism: Ahaetulla prasina (Asian vine snake) (Eukaryotes > Animals > Reptiles > Squamata)
The steps and any description are KEGG's general ones. This genome's genes are matched to them by orthology.
Class: Pathway map

2-Oxocarboxylic acids, also called 2-oxo acids and alpha-keto acids, are the most elementary set of metabolites that includes pyruvate (2-oxopropanoate), 2-oxobutanoate, oxaloacetate (2-oxosuccinate) and 2-oxoglutarate. This diagram illustrates the architecture of chain extension and modification reaction modules for 2-oxocarboxylic acids. The chain extension module RM001 is a tricarboxylic pathway where acetyl-CoA derived carbon is used to extend the chain length by one. The chain modification modules RM002 (including RM032) and RM033, together with a reductive amination step (RC00006 or RC00036), generate basic and branched-chain amino acids, respectively. The modification module RM030 is used in the biosynthesis of glucosinolates, a class of plant secondary metabolites, for conversion to oxime followed by addition of thio-glucose moiety. Furthermore, the chain extension from 2-oxoadipate to 2-oxosuberate is followed by coenzyme B biosynthesis in methonogenic archaea.

Citrate cycle, first carbon oxidation, oxaloacetate => 2-oxoglutarate (module M00010, complete in this genome)
(1) Oxaloacetate + Acetyl-CoA => Citrate. Citrate + CoA <=> Acetyl-CoA + H2O + Oxaloacetate (R00351, EC 2.3.3.1). Catalysed by citrate synthase: CS (131189660).
(2) Citrate => Isocitrate. Citrate <=> cis-Aconitate + H2O (R01325, EC 4.2.1.3). Catalysed by aconitate hydratase: ACO1 (131191941), ACO2 (131201643). Then: Isocitrate <=> cis-Aconitate + H2O (R01900, EC 4.2.1.3). Catalysed by aconitate hydratase: ACO1, ACO2. Alternatively: Citrate <=> Isocitrate (R01324, EC 4.2.1.3). Catalysed by aconitate hydratase: ACO1, ACO2.
(3) Isocitrate => 2-Oxoglutarate. Isocitrate + NADP+ <=> Oxalosuccinate + NADPH + H+ (R01899, EC 1.1.1.42). Catalysed by isocitrate dehydrogenase: IDH2 (131184890), IDH1 (131199944). Then: Oxalosuccinate <=> 2-Oxoglutarate + CO2 (R00268, EC 1.1.1.42). Catalysed by isocitrate dehydrogenase: IDH2, IDH1. Alternatively: Isocitrate + NADP+ <=> 2-Oxoglutarate + CO2 + NADPH + H+ (R00267, EC 1.1.1.42). Catalysed by isocitrate dehydrogenase: IDH2, IDH1. Alternatively: Isocitrate + NAD+ <=> 2-Oxoglutarate + CO2 + NADH + H+ (R00709, EC 1.1.1.41). Catalysed by isocitrate dehydrogenase (NAD+): IDH3A (131184719), IDH3G (131190968), IDH3B (131203534).

Further reactions
- 3-Methyl-2-oxobutanoic acid <=> L-Valine. L-Valine + 2-Oxoglutarate <=> 3-Methyl-2-oxobutanoic acid + L-Glutamate (R01214, EC 2.6.1.42). Catalysed by branched-chain amino acid aminotransferase: BCAT2 (131198307), BCAT1 (131201653).
- (S)-3-Methyl-2-oxopentanoic acid <=> L-Isoleucine. L-Isoleucine + 2-Oxoglutarate <=> (S)-3-Methyl-2-oxopentanoic acid + L-Glutamate (R02199, EC 2.6.1.42). Catalysed by branched-chain amino acid aminotransferase: BCAT2, BCAT1.
- N-Acetylornithine => L-Ornithine. N-Acetylornithine + H2O <=> Acetate + L-Ornithine (R00669, EC 3.5.1.14). Catalysed by aminoacylase: ACY1 (131192020).
- 2-Oxoglutarate <=> L-Glutamate. L-Alanine + 2-Oxoglutarate <=> Pyruvate + L-Glutamate (R00258, EC 2.6.1.2). Catalysed by alanine transaminase: GPT2 (131183966), GPT (131196352).
- Links 2-Oxoglutarate + L-Phenylalanine and L-Glutamate + Phenylpyruvate. L-Phenylalanine + 2-Oxoglutarate <=> Phenylpyruvate + L-Glutamate (R00694, EC 2.6.1.1). Catalysed by aspartate aminotransferase, cytoplasmic: GOT1 (131201196), GOT1L1 (131203606); aspartate aminotransferase, mitochondrial: GOT2 (131184181).
- Links 2-Oxoglutarate + L-Tyrosine and L-Glutamate + 3-(4-Hydroxyphenyl)pyruvate. L-Tyrosine + 2-Oxoglutarate <=> 3-(4-Hydroxyphenyl)pyruvate + L-Glutamate (R00734, EC 2.6.1.1). Catalysed by aspartate aminotransferase, cytoplasmic: GOT1, GOT1L1; aspartate aminotransferase, mitochondrial: GOT2.
- 2-Oxoglutarate => Succinyl-CoA. 2-Oxoglutarate + CoA + NAD+ <=> Succinyl-CoA + CO2 + NADH + H+ (R08549, EC 1.2.1.105). Catalysed by 2-oxoglutarate dehydrogenase E1 component: OGDHL (131201379), OGDH (131203686); dihydrolipoyl dehydrogenase: DLD (131202634); 2-oxoglutarate dehydrogenase E2 component (dihydrolipoamide succinyltransferase): DLST (131187761).
- 2-Oxoadipate => Glutaryl-CoA. 2-Oxoadipate + CoA + NAD+ <=> Glutaryl-CoA + CO2 + NADH + H+ (R01933, EC 1.2.1.-). Catalysed by dihydrolipoyl dehydrogenase: DLD; 2-oxoglutarate dehydrogenase E2 component (dihydrolipoamide succinyltransferase): DLST; 2-oxoadipate dehydrogenase E1 component: DHTKD1 (131202203).
- 2-Oxoadipate <=> L-2-Aminoadipate. L-2-Aminoadipate + 2-Oxoglutarate <=> 2-Oxoadipate + L-Glutamate (R01939, EC 2.6.1.39). Catalysed by kynurenine/2-aminoadipate aminotransferase: AADAT (131202810).
- Pyruvate => Acetyl-CoA. Pyruvate + CoA + NAD+ <=> Acetyl-CoA + CO2 + NADH + H+ (R00209, EC 1.2.1.104). Catalysed by pyruvate dehydrogenase E1 component subunit alpha: PDHA1 (131199744); pyruvate dehydrogenase E1 component subunit beta: PDHB (131190064); dihydrolipoyl dehydrogenase: DLD; pyruvate dehydrogenase E2 component (dihydrolipoyllysine-residue acetyltransferase): DLAT (131203594).
- 3-Methyl-2-oxobutanoic acid => 2-Methylpropanoyl-CoA. 3-Methyl-2-oxobutanoic acid + CoA + NAD+ <=> 2-Methylpropanoyl-CoA + CO2 + NADH + H+ (R01210, EC 1.2.1.25). Catalysed by 2-oxoisovalerate dehydrogenase E1 component subunit alpha: BCKDHA (131204664); 2-oxoisovalerate dehydrogenase E1 component subunit beta: BCKDHB (131194678); dihydrolipoyl dehydrogenase: DLD; 2-oxoisovalerate dehydrogenase E2 component (dihydrolipoyl transacylase): DBT (131195454).
- 2-Oxobutanoate <=> (S)-2-Aminobutanoate. (S)-2-Aminobutanoate + 2-Oxoglutarate <=> 2-Oxobutanoate + L-Glutamate (R10991, EC 2.6.1.42). Catalysed by branched-chain amino acid aminotransferase: BCAT2, BCAT1.
- 2-Oxobutanoate <=> (S)-2-Aminobutanoate. L-Alanine + 2-Oxobutanoate <=> Pyruvate + (S)-2-Aminobutanoate (R10992, EC 2.6.1.44). Catalysed by alanine-glyoxylate transaminase / (R)-3-amino-2-methylpropionate-pyruvate transaminase: AGXT2 (131191180).
- (S)-3-Methyl-2-oxopentanoic acid => (S)-2-Methylbutanoyl-CoA. (S)-3-Methyl-2-oxopentanoic acid + CoA + NAD+ <=> (S)-2-Methylbutanoyl-CoA + CO2 + NADH + H+ (R03171, EC 1.2.1.25). Catalysed by 2-oxoisovalerate dehydrogenase E1 component subunit alpha: BCKDHA; 2-oxoisovalerate dehydrogenase E1 component subunit beta: BCKDHB; dihydrolipoyl dehydrogenase: DLD; 2-oxoisovalerate dehydrogenase E2 component (dihydrolipoyl transacylase): DBT.
- Oxaloacetate <=> L-Aspartate. L-Aspartate + 2-Oxoglutarate <=> Oxaloacetate + L-Glutamate (R00355, EC 2.6.1.1). Catalysed by aspartate aminotransferase, cytoplasmic: GOT1, GOT1L1; aspartate aminotransferase, mitochondrial: GOT2.
- 4-Methyl-2-oxopentanoate <=> L-Leucine. L-Leucine + 2-Oxoglutarate <=> 4-Methyl-2-oxopentanoate + L-Glutamate (R01090, EC 2.6.1.42). Catalysed by branched-chain amino acid aminotransferase: BCAT2, BCAT1.
- 4-Methyl-2-oxopentanoate => 3-Methylbutanoyl-CoA. 4-Methyl-2-oxopentanoate + CoA + NAD+ <=> 3-Methylbutanoyl-CoA + CO2 + NADH + H+ (R01651, EC 1.2.1.25). Catalysed by 2-oxoisovalerate dehydrogenase E1 component subunit alpha: BCKDHA; 2-oxoisovalerate dehydrogenase E1 component subunit beta: BCKDHB; dihydrolipoyl dehydrogenase: DLD; 2-oxoisovalerate dehydrogenase E2 component (dihydrolipoyl transacylase): DBT.
- L-Alanine <=> Pyruvate. L-Alanine + Glyoxylate <=> Pyruvate + Glycine (R00369, EC 2.6.1.44). Catalysed by alanine-glyoxylate transaminase / (R)-3-amino-2-methylpropionate-pyruvate transaminase: AGXT2; alanine-glyoxylate transaminase / serine-glyoxylate transaminase / serine-pyruvate transaminase: AGXT (131200646).
- Links 2-Oxo-5-methylthiopentanoic acid and Homomethionine. 2-Oxo-5-methylthiopentanoic acid + L-Amino acid <=> Homomethionine + 2-Oxo acid (R08622, EC 2.6.1.-). Catalysed by branched-chain amino acid aminotransferase: BCAT2, BCAT1.
- Links 2-Oxo-6-methylthiohexanoic acid and Dihomomethionine. 2-Oxo-6-methylthiohexanoic acid + L-Amino acid <=> Dihomomethionine + 2-Oxo acid (R08626, EC 2.6.1.-). Catalysed by branched-chain amino acid aminotransferase: BCAT2, BCAT1.

Modules complete in this genome
- Lysine degradation, lysine => saccharopine => acetoacetyl-CoA (M00032)
- Citrate cycle, first carbon oxidation, oxaloacetate => 2-oxoglutarate (M00010)
- Citrate cycle, second carbon oxidation, 2-oxoglutarate => oxaloacetate (M00011)
- Pyruvate oxidation, pyruvate => acetyl-CoA (M00307)

Related pathways
- Citrate cycle (TCA cycle); Arginine biosynthesis; Alanine, aspartate and glutamate metabolism; Glycine, serine and threonine metabolism; Cysteine and methionine metabolism; Valine, leucine and isoleucine biosynthesis; Lysine degradation; Pyruvate metabolism; Propanoate metabolism
